AGORA2 Enterococcus faecalis T6: Aminosugar metabolism
Organism: Enterococcus faecalis T6
11 reactions and 16 genes.

- N-acetyl-D-glucosamine + ATP -> N-acetyl-D-glucosamine 6-phosphate(2-) + ADP + H+ in the cytosol. N-Acetylglucosamine Kinase (EC 2.7.1.59), no gene assigned.
- N-acetyl-D-glucosamine 6-phosphate(2-) + H2O -> Acetate + D-Glucosamine 6-phosphate in the cytosol. N-Acetylglucosamine-6-Phosphate Deacetylase (EC 3.5.1.25), encoded by WMM_RS10065 or WMM_RS16435.
- D-Glucosamine 6-phosphate + H2O -> D-Fructose 6-phosphate + Ammonium in the cytosol. Glucosamine-6-Phosphate Deaminase (EC 3.5.99.6), encoded by WMM_RS06505 or WMM_RS06580.
- D-Fructose 6-phosphate + L-glutamine -> D-Glucosamine 6-phosphate + L-glutamate in the cytosol. Glutamine-Fructose-6-Phosphate Transaminase (EC 2.6.1.16), encoded by 1169291.3.1745.peg or 1169291.3.1820.peg.
- N-Acetyl-D-glucosamine 1-phosphate + H+ + UTP -> Diphosphate + UDP-N-acetyl-alpha-D-glucosamine(2-) in the cytosol. UDP-N-Acetylglucosamine Diphosphorylase (EC 2.7.7.23), encoded by 1169291.3.111_5_4.peg.
- UDP-N-acetyl-alpha-D-glucosamine(2-) <-> UDP-N-acetyl-D-mannosamine in the cytosol. UDP-N-acetylglucosamine 2-epimerase (EC 5.1.3.14), encoded by WMM_RS15875.
- UDP-N-acetyl-D-mannosamine + Undecaprenyl diphospho N-acetyl-glucosamine <-> N-Acetyl-beta-D-mannosaminyl-1,4-N-acetyl-D- glucosaminyldiphosphoundecaprenol + H+ + UDP in the cytosol. beta-1,4-N-acetylmannosaminyltransferase (EC 2.4.1.187), encoded by WMM_RS09365.
- H2O + UDP-N-acetyl-alpha-D-glucosamine(2-) <-> N-acetyl-D-mannosamine + H+ + UDP in the cytosol. UDP-N-acetyl-D-glucosamine 2-epimerase (Hydrolysis) (EC 3.2.1.183, 5.1.3.14, 5.1.3.7), encoded by WMM_RS15875.
- UDP-N-acetyl-alpha-D-glucosamine(2-) <-> UDP-N-acetyl-D-galactosamine(2-) in the cytosol. UDP-N-Acetylglucosamine 4-Epimerase (EC 5.1.3.7), encoded by WMM_RS15465 or WMM_RS13035 or WMM_RS06735 or WMM_RS08870.
- Phosphoenolpyruvate + UDP-N-acetyl-alpha-D-glucosamine(2-) <-> phosphate + UDP-N-acetyl-3-O-(1-carboxyvinyl)-D-glucosamine in the cytosol. UDP-N-acetylglucosamine 1-carboxyvinyltransferase (EC 2.5.1.7), encoded by WMM_RS14480 or WMM_RS09345.
- UDP-D-galactose(2-) -> UDP-D-galacto-1,4-furanose in the cytosol. UDPgalactopyranose mutase (EC 5.4.99.9), encoded by WMM_RS14095.